1965630.0 (lanl/friendlyNets): genome-scale metabolic model of Collinsella sp. An307
File 1965630.0.xml in the GitHub repository lanl/friendlyNets.

The model has 862 reactions, 843 metabolites and 541 genes. Metabolites by compartment: cytosol 766, extracellular space 77.
The model file names no subsystems; reactions are grouped by the subsystem or pathway that their identifiers have in BiGG, VMH, KEGG or MetaCyc, so a group may be only a fragment of its pathway.

Subsystems (reactions, genes):
- Reactions with no subsystem: 174, 167
- Transport: 84, 89
- Exchange and demand reactions: 80, 0
- Purine metabolism: 55, 33
- Pyrimidine metabolism: 35, 24
- Fatty acid biosynthesis: 23, 10
- Arginine and proline metabolism: 19, 14
- Glycine, serine and threonine metabolism: 16, 14
- Glycolysis / Gluconeogenesis: 15, 28
- Alanine, aspartate and glutamate metabolism: 15, 19
- Amino sugar and nucleotide sugar metabolism: 15, 17
- Porphyrin and chlorophyll metabolism: 15, 2
- Galactose metabolism: 14, 12
- Cysteine and methionine metabolism: 13, 10
- Lysine biosynthesis: 13, 12
- Terpenoid backbone biosynthesis: 13, 6
- Folate biosynthesis: 12, 8
- Nicotinate and nicotinamide metabolism: 12, 7
- Pantothenate and CoA biosynthesis: 11, 8
- Histidine metabolism: 11, 11
- Phenylalanine, tyrosine and tryptophan biosynthesis: 11, 10
- Ubiquinone and other terpenoid-quinone biosynthesis: 11, 3
- One carbon pool by folate: 10, 8
- Valine, leucine and isoleucine biosynthesis: 10, 7
- biotin biosynthesis I: 9, 3
- Starch and sucrose metabolism: 8, 10
- Thiamine metabolism: 8, 4
- Peptidoglycan biosynthesis: 7, 5
- Fructose and mannose metabolism: 7, 7
- Pentose phosphate pathway: 7, 10
- Vitamin B6 metabolism: 6, 4
- molybdenum cofactor biosynthesis: 6, 5
- Streptomycin biosynthesis: 5, 4
- Citrate cycle (TCA cycle): 5, 3
- Pyruvate metabolism: 5, 9
- Pentose and glucuronate interconversions: 5, 3
- Propanoate metabolism: 5, 7
- Carbon fixation in photosynthetic organisms: 4, 8
- Biotin metabolism: 4, 0
- Glycerophospholipid metabolism: 3, 2
- Glyoxylate and dicarboxylate metabolism: 3, 3
- Valine, leucine and isoleucine degradation: 3, 1
- superpathway of chorismate metabolism: 3, 1
- D-Glutamine and D-glutamate metabolism: 3, 3
- Sulfur metabolism: 3, 1
- Glycerolipid metabolism: 3, 5
- 6-hydroxymethyl-dihydropterin diphosphate biosynthesis II (Methanocaldococcus): 3, 0
- ubiquinol-8 biosynthesis (eukaryotic): 3, 0
- glycine biosynthesis II: 3, 0
- L-methionine biosynthesis I: 3, 0
- Methane metabolism: 2, 3
- Taurine and hypotaurine metabolism: 2, 3
- Phenylalanine metabolism: 2, 5
- Riboflavin metabolism: 2, 1
- Nitrogen metabolism: 2, 1
- ATP biosynthesis: 2, 8
- D-Alanine metabolism: 2, 3
- sulfide oxidation III (persulfide dioxygenase): 2, 0
- 2-aminoethylphosphonate degradation III: 2, 0
- S-adenosyl-L-methionine cycle I: 1, 1
- (aminomethyl)phosphonate degradation: 1, 2
- poly(ribitol phosphate) wall teichoic acid biosynthesis I (B. subtilis): 1, 1
- Steroid hormone biosynthesis: 1, 1
- L-lysine biosynthesis I: 1, 1
- 2-deoxy-D-glucose 6-phosphate degradation: 1, 2
- Aminoacyl-tRNA biosynthesis: 1, 1
- rubber biosynthesis: 1, 1
- Butanoate metabolism: 1, 1
- glycerol degradation V: 1, 1
- Glutathione metabolism: 1, 3
- ophiobolin F biosynthesis: 1, 1
- enterobacterial common antigen biosynthesis: 1, 1
- Benzoate degradation: 1, 1
- beta-Alanine metabolism: 1, 1
- Aminobenzoate degradation: 1, 1
- Lipopolysaccharide biosynthesis: 1, 2
- 9-decynoate biosynthesis: 1, 2
- sedoheptulose bisphosphate bypass: 1, 1
- thiamine diphosphate biosynthesis I (E. coli): 1, 1
- methylerythritol phosphate pathway I: 1, 1
- glycogen degradation I: 1, 1
- Lysine degradation: 1, 0
- Tryptophan metabolism: 1, 0
- L-lysine degradation VII: 1, 0
- aerobic respiration I (cytochrome c): 1, 0
- trehalose biosynthesis I: 1, 0
- pyridoxal 5'-phosphate biosynthesis II: 1, 0
- L-histidine degradation V: 1, 0
- superpathway of pentose and pentitol degradation: 1, 0
- mixed acid fermentation: 1, 0
- L-cysteine degradation II: 1, 0
- sulfur oxidation II (Fe+3-dependent): 1, 0

Biomass reaction biomass: 0.00719528 Siroheme + 0.00719528 Calomide + 0.0251172 Phosphatidylglycerol dioctadecanoyl + 0.00309563 Stearoyllipoteichoic acid (n=24), linked, glucose substituted + 0.0251172 phosphatidylethanolamine dioctadecanoyl + 0.00719528 Putrescine + 0.0251172 Stearoylcardiolipin (B. subtilis) + 0.00719528 Spermidine + 0.00309563 tcam + 0.00719528 Ca2+ + 0.00719528 GSH + 0.00719528 Zn2+ + 0.00719528 Cl- + 0.00719528 2-Demethylmenaquinone 8 + 0.0116907 dGTP + 0.00719528 S-Adenosyl-L-methionine + 0.409331 Glycine + 0.176189 L-Phenylalanine + RNA transcription + Protein biosynthesis + 0.161028 L-Proline + 0.00719528 Mn2+ + 0.00719528 Tetrahydrofolate + 0.00719528 FAD + 0.0544956 L-Tryptophan + 0.0151845 TTP + 0.0424026 GTP + 0.00309563 glycerol teichoic acid (n=45), linked, unsubstituted + 0.11104 L-Tyrosine + 0.186842 L-Threonine + 0.00309563 Stearoyllipoteichoic acid (n=24), linked, unsubstituted + 0.267561 L-Alanine + 0.00719528 Sulfate + 0.0261242 CTP + 0.261005 L-Glutamine + 41.2914 ATP + 0.00719528 NADP + 0.056954 L-Cysteine + 0.00719528 Fe2+ + 0.00719528 BIOT + 0.193398 L-Arginine + 0.00719528 Heme + 0.34746 L-Leucine + 0.00719528 UDP-N-acetylglucosamine + 0.00719528 CoA + 0.00719528 ACP + 0.00309563 Stearoyllipoteichoic acid (n=24), linked, N-acetyl-D-glucosamine + 0.148326 L-Aspartate + 0.00719528 TPP + 0.00309563 glycerol teichoic acid (n=45), linked, D-ala substituted + 0.00719528 Mg + 0.00309563 Bactoprenyl diphosphate + 0.00719528 NAD + DNA replication + 0.261005 L-Glutamate + 0.00309563 Peptidoglycan polymer (n subunits) + 0.0151845 dATP + 0.00719528 FMN + 0.00719528 K+ + 0.216753 L-Serine + 0.00719528 Menaquinone 8 + 0.307716 L-Valine + 0.148326 L-Asparagine + 41.257 H+ + 0.00309563 Stearoyllipoteichoic acid (n=24), linked, D-alanine substituted + 0.0819482 L-Histidine + 0.113498 L-Methionine + 0.0116907 dCTP + 0.00719528 Riboflavin + 0.270429 L-Isoleucine + 0.0282247 UTP + 0.00719528 5-Methyltetrahydrofolate + 0.00719528 fe3 + 0.323695 L-Lysine + 0.00719528 10-Formyltetrahydrofolate + 0.00309563 glycerol teichoic acid (n=45), linked, glucose substituted + 0.00719528 Ubiquinone-8 + 0.00719528 Co2+ + 0.00719528 Cu2+ + 0.00719528 Pyridoxal phosphate => 0.00719528 Cobinamide + 0.00719528 Dimethylbenzimidazole + Biomass + 41.2498 Phosphate + 0.00719528 apo-ACP + 41.257 ADP + 0.0123825 Peptidoglycan polymer (n-1 subunits) + 45.354 H2O + 0.184897 PPi